One subsystem of AGORA2 Parabacteroides goldsteinii dnLKV18, a genome-scale metabolic model of Parabacteroides goldsteinii dnLKV18, version 2.01: 3 reactions and 4 genes.
Reactions are grouped by the subsystem they have in other AGORA2 strains.

1. Acetyl Coenzyme A Carboxylase, EC 6.4.1.2
   Acetyl-CoA + ATP + Bicarbonate → ADP + H+ + Malonyl-CoA + phosphate  (cytoplasm)
   Genes: 1235789.3.peg.2280

2. Malonyl Coenzyme A-Acp Transacylase, EC 2.3.1.85
   acyl carrier protein + Malonyl-CoA ⇌ CoA + Malonyl-[acyl-carrier protein]  (cytoplasm)
   Genes: 1235789.3.peg.2280

3. Acetyl Coenzyme A Acp Transacylase, EC 2.3.1.38
   acyl carrier protein + Acetyl-CoA ⇌ Acetyl-ACP + CoA  (cytoplasm)
   Genes: (g.31352.CDS.4699 or g.31352.CDS.5093) and g.31352.CDS.3327

Genes: 1235789.3.peg.2280, g.31352.CDS.4699, g.31352.CDS.5093, g.31352.CDS.3327

Subsystem: Fatty acid oxidation